Path2Models BMID000000140702: Reactions with no subsystem (part 2 of 3)
Organism: Lactobacillus crispatus (strain ST1)
448 reactions and 331 genes.

133. MNXR61809_i, EC 3.4.24.57
   H2O + a O-sialoglycoprotein <=> a peptide  (intracellular)
   Genes: MetaCyc_GIX1_405_MONOMER

134. MNXR61754_i, EC 3.4.14.11
   H2O + protein polypeptide chain <=> a peptide + dipeptide  (intracellular)
   Genes: MetaCyc_GIX1_1429_MONOMER

135. MNXR61747_i, EC 3.4.11.5
   L-proline + a peptide <=> a L-prolyl peptide + H2O  (intracellular)
   Genes: MetaCyc_GIX1_89_MONOMER or MetaCyc_GIX1_1758_MONOMER

136. R03758 (MNXR731_i), EC 1.1.1.103
   2 H(+) + L-2-amino-3-oxobutanoate <=> ammonioacetone + CO(2)  (intracellular)

137. MNXR37885_i, EC 2.3.1.41
   CO(2) + a 3-oxo-palmitoyl-[acp] + holo-[acyl-carrier protein] <=> a myristoyl-[acp] + a malonyl-[acp]  (intracellular)

138. MNXR23953_i, EC 1.3.1.9
   H(+) + NADH(2-) + a trans tetradec-2-enoyl-[acp] <=> a myristoyl-[acp] + NAD(+)  (intracellular)

139. MNXR23952_i, EC 1.3.1.9
   H(+) + NADH(2-) + a trans dodec-2-enoyl-[acp] <=> a dodecanoyl-[acp] + NAD(+)  (intracellular)

140. MNXR37884_i, EC 2.3.1.41
   CO(2) + a 3-oxo-myristoyl-[acp] + holo-[acyl-carrier protein] <=> a dodecanoyl-[acp] + a malonyl-[acp]  (intracellular)

141. MNXR37883_i, EC 2.3.1.41
   CO(2) + a 3-oxo-dodecanoyl-[acp] + holo-[acyl-carrier protein] <=> a decanoyl-[acp] + a malonyl-[acp]  (intracellular)

142. MNXR23951_i, EC 1.3.1.9
   H(+) + NADH(2-) + a trans-Δ2-decenoyl-[acp] <=> a decanoyl-[acp] + NAD(+)  (intracellular)

143. MNXR23950_i, EC 1.3.1.9
   H(+) + NADH(2-) + a trans oct-2-enoyl-[acp] <=> an octanoyl-[acp] + NAD(+)  (intracellular)

144. MNXR37882_i, EC 2.3.1.41
   CO(2) + a 3-oxo-decanoyl-[acp] + holo-[acyl-carrier protein] <=> an octanoyl-[acp] + a malonyl-[acp]  (intracellular)

145. MNXR37881_i, EC 2.3.1.41
   CO(2) + a 3-oxo-octanoyl-[acp] + holo-[acyl-carrier protein] <=> a malonyl-[acp] + a hexanoyl-[acp]  (intracellular)

146. MNXR37880_i, EC 2.3.1.41
   CO(2) + a 3-oxo-hexanoyl-[acp] + holo-[acyl-carrier protein] <=> a butyryl-[acp] + a malonyl-[acp]  (intracellular)

147. MNXR23948_i, EC 1.3.1.9
   H(+) + NADH(2-) + a crotonyl-[acp] <=> a butyryl-[acp] + NAD(+)  (intracellular)

148. MNXR24110_i, EC 1.8.1.4
   H(+) + NADH(2-) + a [pyruvate dehydrogenase E2 protein] N6-lipoyl-L-lysine <=> a [pyruvate dehydrogenase E2 protein] N6-dihydrolipoyl-L-lysine + NAD(+)  (intracellular)

149. MNXR24111_i, EC 2.3.1.12
   CoA + a [pyruvate dehydrogenase E2 protein] N6-S-acetyldihydrolipoyl-L-lysine <=> a [pyruvate dehydrogenase E2 protein] N6-dihydrolipoyl-L-lysine + acetyl-CoA(4-)  (intracellular)

150. MNXR19372_i, EC 2.3.1.128
   CoA + a ribosomal protein-N-acetyl-L-alanine <=> acetyl-CoA(4-) + a ribosomal protein-L-alanine  (intracellular)
   Genes: MetaCyc_GIX1_1728_MONOMER

151. MNXR61984_i, EC 2.3.3.10
   H2O + acetyl-CoA(4-) + acetoacetyl-CoA <=> H(+) + CoA + (3S)-3-hydroxy-3-methylglutaryl-CoA(5-)  (intracellular)
   Genes: MetaCyc_GIX1_692_MONOMER

152. MNXR62625_i, EC 2.3.1.9
   CoA + β-ketovaleryl-CoA <=> acetyl-CoA(4-) + propanoyl-CoA  (intracellular)
   Genes: MetaCyc_GIX1_690_MONOMER

153. MNXR62028_i, EC 2.3.1.9
   CoA + 2-methylacetoacetyl-CoA(4-) <=> acetyl-CoA(4-) + propanoyl-CoA  (intracellular)
   Genes: MetaCyc_GIX1_690_MONOMER

154. MNXR61851_i, EC 2.3.1.9
   CoA + acetoacetyl-CoA <=> 2 acetyl-CoA(4-)  (intracellular)
   Genes: MetaCyc_GIX1_690_MONOMER

155. MNXR37180_i, EC 2.3.1.79
   CoA + 1-O-acetylmaltose <=> acetyl-CoA(4-) + beta-maltose  (intracellular)
   Genes: MetaCyc_GIX1_512_MONOMER or MetaCyc_GIX1_533_MONOMER or MetaCyc_GIX1_1146_MONOMER

156. MNXR39730_i, EC 2.4.1.25
   beta-D-glucose + alpha-maltotetraose <=> alpha-maltotriose + beta-maltose  (intracellular)

157. MNXR37183_i, EC 2.4.1.8
   beta-D-glucose + beta-D-glucose 1-phosphate(2-) <=> beta-maltose + phosphate  (intracellular)
   Genes: MetaCyc_GIX1_1967_MONOMER

158. MNXR39720_i, EC 3.2.1.20
   H2O + alpha-maltotriose <=> beta-maltose + alpha-D-glucose  (intracellular)
   Genes: MetaCyc_GIX1_142_MONOMER or MetaCyc_GIX1_1902_MONOMER

159. MNXR14470_i, EC 3.2.1.-, 3.2.1.20, 3.2.1.3
   H2O + nigerose <=> 2 alpha-D-glucose  (intracellular)
   Genes: MetaCyc_GIX1_1647_MONOMER

160. MNXR14493_i, EC 3.2.1.107, 3.2.1.20, 3.2.1.22, 3.2.1.48, 3.2.1.84
   H2O + alpha-maltose <=> 2 alpha-D-glucose  (intracellular)
   Genes: MetaCyc_GIX1_142_MONOMER or MetaCyc_GIX1_1902_MONOMER

161. MNXR62020_i, EC 3.2.1.20
   H2O + alpha-D-glucose <=> alpha-D-glucose + alpha-D-glucose  (intracellular)
   Genes: MetaCyc_GIX1_142_MONOMER or MetaCyc_GIX1_1902_MONOMER

162. MNXR63885_i, EC 2.4.1.1
   phosphate + alpha-D-glucose <=> alpha-D-glucose 1-phosphate(2-) + alpha-D-glucose  (intracellular)
   Genes: MetaCyc_GIX1_745_MONOMER

163. MNXR37313_i
   beta-D-glucose 1-phosphate(2-) <=> alpha-D-glucose 1-phosphate(2-)  (intracellular)

164. MNXR61973_i, EC 2.4.1.1
   limit dextrin + alpha-D-glucose 1-phosphate(2-) <=> glycogen + phosphate  (intracellular)
   Genes: MetaCyc_GIX1_745_MONOMER

165. MNXR37145_i, EC 2.4.1.1
   alpha-maltotetraose + alpha-D-glucose 1-phosphate(2-) <=> glycogen + phosphate  (intracellular)
   Genes: MetaCyc_GIX1_745_MONOMER

166. MNXR37560_i, EC 2.4.1.1
   a linear malto-oligosaccharide + phosphate <=> a linear malto-oligosaccharide + alpha-D-glucose 1-phosphate(2-)  (intracellular)
   Genes: MetaCyc_GIX1_745_MONOMER

167. MNXR39737_i, EC 2.4.1.1
   alpha-maltotriose + alpha-D-glucose 1-phosphate(2-) <=> alpha-maltotetraose + phosphate  (intracellular)
   Genes: MetaCyc_GIX1_745_MONOMER

168. MNXR63884_i, EC 3.2.1.33
   H2O + limit dextrin <=> alpha-maltotetraose + a debranched limit dextrin  (intracellular)

169. MNXR19762_i, EC 3.2.1.33
   beta-D-glucose + a debranched limit dextrin <=> a limit dextrin with short branches + H2O  (intracellular)

170. MNXR63669_i, EC 2.4.1.25
   limit dextrin <=> a limit dextrin with short branches  (intracellular)

171. MNXR37839_i, EC 2.4.1.1
   alpha-D-glucose 1-phosphate(2-) <=> a debranched limit dextrin + phosphate  (intracellular)
   Genes: MetaCyc_GIX1_745_MONOMER

172. 1,4-alpha-D-Glucan:orthophosphate alpha-D-glucosyltransferase (MNXR59286_i), EC 2.4.1.1
   linear maltodextrin + phosphate <=> linear maltodextrin + alpha-D-glucose 1-phosphate(2-)  (intracellular)
   Genes: MetaCyc_GIX1_745_MONOMER

173. MNXR37629_i, EC 2.4.1.1
   a long-linear glucan + phosphate <=> a long-linear glucan + alpha-D-glucose 1-phosphate(2-)  (intracellular)
   Genes: MetaCyc_GIX1_745_MONOMER

174. Acetyl-CoA:2-deoxystreptamine-antibiotic N3'-acetyltransferase (MNXR56842_i), EC 2.3.1.81
   CoA + N(3')-acetyl-2-deoxystreptamine antibiotic <=> a 2-deoxystreptamine antibiotic + acetyl-CoA(4-)  (intracellular)
   Genes: MetaCyc_GIX1_1104_MONOMER

175. pyruvate:NAD+ 2-oxidoreductase (CoA-acetylating) (MNXR4132_i), EC 1.2.1.-, 1.2.1.51, 1.2.4.1, 1.8.1.4, 2.3.1.12
   CoA + pyruvate + NAD(+) <=> NADH(2-) + CO(2) + acetyl-CoA(4-)  (intracellular)

176. MNXR63000_i
   H(+) + CoA + H2O + N-acetylglutaminylglutamine <=> acetyl-CoA(4-) + 2 L-glutamine zwitterion  (intracellular)

177. MNXR21692_i
   H(+) + CoA + Nβ-acetylstreptothricin F <=> acetyl-CoA(4-) + streptothricin F  (intracellular)
   Genes: MetaCyc_GIX1_1583_MONOMER

178. MNXR63875_i, EC 6.4.1.2
   a biotinylated [BCCP dimer] + malonyl-CoA <=> a carboxylated-biotinylated [BCCP dimer] + acetyl-CoA(4-)  (intracellular)

179. MNXR63001_i
   L-glutamate + N-acetylglutaminylglutamine amide <=> L-glutamine zwitterion + N-acetylglutaminylglutamine  (intracellular)
   Genes: MetaCyc_GIX1_2020_MONOMER

180. MNXR24112_i, EC 1.2.4.1
   H(+) + pyruvate + a [pyruvate dehydrogenase E2 protein] N6-lipoyl-L-lysine <=> CO(2) + a [pyruvate dehydrogenase E2 protein] N6-S-acetyldihydrolipoyl-L-lysine  (intracellular)

181. MNXR62612_i
   Thiamine diphosphate + a [pyruvate dehydrogenase E2 protein] N6-S-acetyldihydrolipoyl-L-lysine <=> a [pyruvate dehydrogenase E2 protein] N6-lipoyl-L-lysine + 2-Hydroxyethyl-ThPP  (intracellular)

182. MNXR37931_i
   a cis-Δ3-decenoyl-[acp] + a malonyl-[acp] <=> a 3-oxo-cis-Δ5-dodecenoyl-[acp] + CO(2) + holo-[acyl-carrier protein]  (intracellular)

183. MNXR24130_i, EC 1.1.1.100
   H(+) + a 3-oxo-cis-Δ5-dodecenoyl-[acp] + NADPH <=> a 3R-hydroxy cis Δ5-dodecenoyl-[acp] + NADP(+)  (intracellular)
   Genes: MetaCyc_GIX1_731_MONOMER

184. MNXR24131_i, EC 4.2.1.59
   a trans-Δ3-cis-Δ5-dodecenoyl-[acp] + H2O <=> a 3R-hydroxy cis Δ5-dodecenoyl-[acp]  (intracellular)

185. MNXR64059_i, EC 1.1.1.100
   H(+) + a cis,cis-delta19,37-3-oxo-C56:2-[acp] + NADPH <=> a cis,cis-delta19,37-3-hydroxy-C56:2-[acp] + NADP(+)  (intracellular)
   Genes: MetaCyc_GIX1_731_MONOMER

186. MNXR64051_i, EC 1.1.1.100
   H(+) + a cis-delta15-3-oxo-C34:1-[acp] + NADPH <=> a cis-delta15-3-hydroxyC34:1-[acp] + NADP(+)  (intracellular)
   Genes: MetaCyc_GIX1_731_MONOMER

187. MNXR64039_i, EC 1.1.1.100
   H(+) + a cis-delta13-3-oxo-C32:1-[acp] + NADPH <=> a cis-delta13-3-hydroxyC32:1-[acp] + NADP(+)  (intracellular)
   Genes: MetaCyc_GIX1_731_MONOMER

188. MNXR23888_i, EC 1.1.1.100
   H(+) + a 3-oxo-petroslinoyl-[acp] + NADPH <=> a (R)-3-hydroxypetroselinoyl-[acp] + NADP(+)  (intracellular)
   Genes: MetaCyc_GIX1_731_MONOMER

189. MNXR19616_i, EC 1.1.1.100
   H(+) + NADPH + a 3-oxoacyl-[acp] <=> NADP(+) + a (3R)-3-hydroxyacyl-[acyl-carrier protein]  (intracellular)
   Genes: MetaCyc_GIX1_731_MONOMER

190. MNXR19611_i, EC 4.2.1.59
   H2O + a trans-2-enoyl-[acyl-carrier protein] <=> a (3R)-3-hydroxyacyl-[acyl-carrier protein]  (intracellular)

191. MNXR21506_i, EC 1.1.1.100
   H(+) + a 3-oxo-glutaryl-[acp] methyl ester + NADPH <=> a 3R-hydroxyglutaryl-[acp] methyl ester + NADP(+)  (intracellular)

192. MNXR62989_i, EC 1.1.1.100
   H(+) + NADPH + 3-oxo-docosapentaenoyl-CoA <=> NADP(+) + 3-hydroxy-docosapentaenoyl-CoA  (intracellular)
   Genes: MetaCyc_GIX1_731_MONOMER

193. MNXR24381_i, EC 1.3.1.-
   a (1'-hydroxy-3',5'-dioxo-2'-(3''-oxobutanoyl)cyclohexyl)-3,5-dioxohexanethioate-[PKS-acp] + NADPH <=> a (1',5'-dihydroxy-3'-oxo-2'-(3''-oxobutanoyl)cyclohexyl)-3,5-dioxohexanethioate-[PKS-acp] + NADP(+)  (intracellular)
   Genes: MetaCyc_GIX1_46_MONOMER or MetaCyc_GIX1_619_MONOMER or MetaCyc_GIX1_631_MONOMER or MetaCyc_GIX1_1055_MONOMER or MetaCyc_GIX1_1126_MONOMER or MetaCyc_GIX1_2062_MONOMER

194. 2-dehydro-D-gluconate:NADP+ 2-oxidoreductase (MNXR1609_i), EC 1.1.1.274
   H(+) + NADPH + 2,5-didehydro-D-gluconate <=> NADP(+) + 2-dehydro-D-gluconate  (intracellular)
   Genes: MetaCyc_GIX1_1127_MONOMER

195. MNXR24132_i, EC 1.3.1.10
   H(+) + a trans-Δ3-cis-Δ5-dodecenoyl-[acp] + NADPH <=> a cis-Δ5-dodecenoyl-[acp] + NADP(+)  (intracellular)

196. MNXR37315_i, EC 2.3.1.41
   a 3-oxo-cis-Δ7-tetradecenoyl-[acp] + CO(2) + holo-[acyl-carrier protein] <=> a cis-Δ5-dodecenoyl-[acp] + a malonyl-[acp]  (intracellular)

197. MNXR37316_i, EC 2.3.1.41
   a 3-oxo-cis-Δ9-hexadecenoyl-[acp] + CO(2) + holo-[acyl-carrier protein] <=> a cis-Δ7-tetradecenoyl-[acp] + a malonyl-[acp]  (intracellular)

198. MNXR20967_i, EC 1.3.1.10
   H(+) + a trans-Δ3-cis-Δ7-tetradecenoyl-[acp] + NADPH <=> a cis-Δ7-tetradecenoyl-[acp] + NADP(+)  (intracellular)

199. MNXR20971_i, EC 1.3.1.10
   H(+) + a trans-Δ3-cis-Δ9-hexadecenoyl-[acp] + NADPH <=> NADP(+) + a palmitoleoyl-[acp]  (intracellular)

200. MNXR37888_i, EC 3.1.2.14
   H2O + a palmitoleoyl-[acp] <=> H(+) + holo-[acyl-carrier protein] + palmitoleate  (intracellular)

201. MNXR36778_i, EC 2.3.1.179
   a 3-oxo-cis-vaccenoyl-[acp] + CO(2) + holo-[acyl-carrier protein] <=> a palmitoleoyl-[acp] + a malonyl-[acp]  (intracellular)

202. MNXR36837_i, EC 2.3.1.41
   CO(2) + a 3-oxoacyl-[acp] + holo-[acyl-carrier protein] <=> a 2,3,4-saturated fatty acyl-[acp] + a malonyl-[acp]  (intracellular)

203. MNXR20330_i, EC 1.3.1.9
   H(+) + NADH(2-) + a trans-2-enoyl-[acyl-carrier protein] <=> a 2,3,4-saturated fatty acyl-[acp] + NAD(+)  (intracellular)

204. MNXR20331_i, EC 1.3.1.10
   H(+) + a trans-2-enoyl-[acyl-carrier protein] + NADPH <=> NADP(+) + a 2,3,4-saturated fatty acyl-[acp]  (intracellular)

205. MNXR63931_i, EC 2.3.1.51
   a 1,2-diacylglycerol-3-phosphate + holo-[acyl-carrier protein] <=> 1-acyl-sn-glycerol 3-phosphate + a 2,3,4-saturated fatty acyl-[acp]  (intracellular)

206. acyl-ACP:1-acyl-sn-glycerol-3-phosphate 2-O-acyltransferase (MNXR61131_i), EC 2.3.1.51
   a 1,2-diacylglycerol-3-phosphate + holo-[acyl-carrier protein] <=> 1-acyl-sn-glycerol 3-phosphate + acyl-[acyl-carrier protein]  (intracellular)
   Genes: MetaCyc_GIX1_77_MONOMER or MetaCyc_GIX1_1351_MONOMER

207. MNXR63417_i, EC 3.1.2.14
   H2O + acyl-[acyl-carrier protein] <=> fatty acid anion + holo-[acyl-carrier protein]  (intracellular)
   Genes: MetaCyc_GIX1_401_MONOMER

208. 1,2-Diacyl-sn-glycerol acylhydrolase (MNXR59385_i), EC 3.1.1.-, 3.1.1.3
   H2O + 1,2-diacyl-sn-glycerol <=> H(+) + 2-acylglycerol + fatty acid anion  (intracellular)

209. MNXR63184_i
   2-acylglycerol <=> a monoacylglycerol  (intracellular)

210. MNXR61872_i, EC 3.5.1.14
   H2O + an N-acylated aliphatic-L-amino acid <=> fatty acid anion + an aliphatic L-amino acid  (intracellular)
   Genes: MetaCyc_GIX1_1541_MONOMER

211. Acyl-CoA hydrolase (MNXR10704_i), EC 3.1.2.18, 3.1.2.19, 3.1.2.20
   H2O + acyl-CoA <=> H(+) + CoA + fatty acid anion  (intracellular)
   Genes: MetaCyc_GIX1_1359_MONOMER

212. aldehyde:NADP+ oxidoreductase (MNXR7114_i), EC 1.2.1.4, 1.2.1.5
   H2O + aldehyde + NADP(+) <=> 2 H(+) + NADPH + fatty acid anion  (intracellular)
   Genes: MetaCyc_GIX1_1733_MONOMER

213. MNXR37890_i, EC 3.1.2.14
   H(+) + cis-vaccenate + holo-[acyl-carrier protein] <=> a cis-vaccenoyl-[acp] + H2O  (intracellular)

214. MNXR23894_i
   H(+) + a cis-vaccen-2-enoyl-[acp] + NADPH <=> a cis-vaccenoyl-[acp] + NADP(+)  (intracellular)

215. MNXR9994_i, EC 1.1.1.201
   H(+) + 3alpha,12alpha-dihydroxy-7-oxo-5beta-cholanate + NADPH <=> 7-epicholate + NADP(+)  (intracellular)

216. 12beta-hydroxysteroid:NADP+ 12-oxidoreductase (MNXR6898_i), EC 1.1.1.238
   H(+) + 3alpha,7alpha-dihydroxy-12-oxo-5beta-cholanate + NADPH <=> 3alpha,7alpha,12beta-trihydroxy-5beta-cholanate + NADP(+)  (intracellular)

217. 3alpha,7alpha,12alpha-trihydroxy-5beta-cholanate:NADP+ 12-oxidoreductase (MNXR7088_i), EC 1.1.1.176
   H(+) + 3alpha,7alpha-dihydroxy-12-oxo-5beta-cholanate + NADPH <=> cholate + NADP(+)  (intracellular)

218. MNXR21502_i, EC 1.1.1.-
   H(+) + NADH(2-) + 3-dehydrocholate <=> cholate + NAD(+)  (intracellular)

219. 3alpha,7alpha,12alpha-Trihydroxy-5beta-cholanate:NAD+ 7-oxidoreductase (MNXR6858_i), EC 1.1.1.159
   H(+) + NADH(2-) + 3alpha,12alpha-dihydroxy-7-oxo-5beta-cholanate <=> cholate + NAD(+)  (intracellular)

220. MNXR23949_i, EC 1.3.1.9
   H(+) + NADH(2-) + a trans hex-2-enoyl-[acp] <=> a hexanoyl-[acp] + NAD(+)  (intracellular)

221. NADH:hydrogen-peroxide oxidoreductase (MNXR5868_i), EC 1.11.1.1, 1.11.1.2, 1.11.1.5, 1.11.1.6, 1.11.1.7
   2 H2O + NAD(+) <=> H(+) + NADH(2-) + hydrogen peroxide  (intracellular)
   Genes: MetaCyc_GIX1_563_MONOMER

222. MNXR22349_i
   NADH(2-) + H2O <=> (6R)-6beta-hydroxy-1,4,5,6-tetrahydronicotinamide adenine dinucleotide  (intracellular)

223. MNXR22348_i
   NADH(2-) + H2O <=> (6S)-6beta-hydroxy-1,4,5,6-tetrahydronicotinamide adenine dinucleotide  (intracellular)

224. MNXR21503_i
   H(+) + NADH(2-) + 3-dehydrocholate <=> isocholate + NAD(+)  (intracellular)

225. MNXR37190_i, EC 1.1.1.17
   H(+) + NADH(2-) + beta-D-fructofuranose 6-phosphate(2-) <=> NAD(+) + D-mannitol 1-phosphate  (intracellular)
   Genes: MetaCyc_GIX1_519_MONOMER

226. MNXR26379_i, EC 1.17.1.4
   2 H(+) + NADH(2-) + urate <=> 9H-xanthine + H2O + NAD(+)  (intracellular)

227. Secondary_alcohol:NAD+ oxidoreductase (MNXR8926_i), EC 1.1.1.1, 1.1.1.-
   H(+) + NADH(2-) + ketone <=> a secondary alcohol + NAD(+)  (intracellular)
   Genes: MetaCyc_GIX1_259_MONOMER

228. MNXR20704_i, EC 1.2.1.3
   H2O + octanal + NAD(+) <=> 2 H(+) + NADH(2-) + octanoate  (intracellular)
   Genes: MetaCyc_GIX1_1733_MONOMER

229. MNXR5632_i, EC 1.1.1.-, 1.1.1.42
   H(+) + oxalatosuccinate(3-) + NADPH <=> D-threo-isocitrate(3-) + NADP(+)  (intracellular)

230. MNXR3069_i, EC 1.1.1.42
   D-threo-isocitrate(3-) + NADP(+) <=> CO(2) + 2-oxoglutarate + NADPH  (intracellular)

231. MNXR63219_i
   H(+) + a 2(R)-hydroperoxy fatty acid <=> CO(2) + H2O + fatty aldehyde  (intracellular)

232. R09094 (MNXR55423_i)
   H(+) + formate <=> CO(2) + H2  (intracellular)

233. MNXR20389_i, EC 1.4.4.2
   glycine + a [glycine-cleavage complex H protein] N6-lipoyl-L-lysine <=> a [glycine-cleavage complex H protein] N6-aminomethyldihydrolipoyl-L-lysine + CO(2)  (intracellular)

234. MNXR444_i, EC 4.2.1.3
   H2O + cis-aconitate(3-) <=> D-threo-isocitrate(3-)  (intracellular)

235. reduced-riboflavin:NADP+ oxidoreductase (MNXR2261_i), EC 1.5.1.30, 1.5.1.41
   2 H(+) + riboflavin + NADPH <=> H(+) + reduced riboflavin + NADP(+)  (intracellular)
   Genes: MetaCyc_GIX1_530_MONOMER

236. MNXR63284_i, EC 1.1.1.36
   H(+) + NADPH + acetoacetyl-CoA <=> (R)-3-hydroxybutanoyl-CoA(4-) + NADP(+)  (intracellular)

237. MNXR64079_i, EC 1.1.1.100
   H(+) + a cis,cis-delta17,29-3-oxo-C48:2-[acp] + NADPH <=> a cis,cis-delta17,29-3-hydroxyC48:2-[acp] + NADP(+)  (intracellular)
   Genes: MetaCyc_GIX1_731_MONOMER

238. MNXR64035_i, EC 1.1.1.100
   H(+) + a cis-delta9-3-oxo-C28:1-[acp] + NADPH <=> a cis-delta9-3-hydroxyC28:1-[acp] + NADP(+)  (intracellular)
   Genes: MetaCyc_GIX1_731_MONOMER

239. MNXR64021_i, EC 1.1.1.100
   H(+) + a cis-delta11-3-oxo-C30:1-[acp] + NADPH <=> a cis-delta11-3-hydroxyC30:1-[acp] + NADP(+)  (intracellular)
   Genes: MetaCyc_GIX1_731_MONOMER

240. MNXR23882_i, EC 1.1.1.100
   H(+) + NADPH + a 3-oxo-palmitoyl-[acp] <=> an (R)-3-hydroxypalmitoyl-[acp] + NADP(+)  (intracellular)
   Genes: MetaCyc_GIX1_731_MONOMER

241. MNXR20008_i, EC 4.2.1.59
   H2O + a trans hexadecenoyl-[acp] <=> an (R)-3-hydroxypalmitoyl-[acp]  (intracellular)

242. MNXR64043_i, EC 1.1.1.100
   H(+) + a cis-delta21-3-oxo-C40:1-[acp] + NADPH <=> a cis-delta21-3-hydroxyC40:1-[acp] + NADP(+)  (intracellular)
   Genes: MetaCyc_GIX1_731_MONOMER

243. MNXR64012_i, EC 1.1.1.100
   H(+) + a cis-delta19-3-oxo-C38:1-[acp] + NADPH <=> a cis-delta19-3-hydroxyC38:1-[acp] + NADP(+)  (intracellular)
   Genes: MetaCyc_GIX1_731_MONOMER

244. MNXR64031_i, EC 1.1.1.100
   H(+) + a cis,cis-delta13,25-3-oxo-C44:2-[acp] + NADPH <=> a cis,cis-delta13,25-3-hydroxyC44:2-[acp] + NADP(+)  (intracellular)
   Genes: MetaCyc_GIX1_731_MONOMER

245. MNXR23892_i, EC 1.1.1.100
   H(+) + a 3-oxo-cis-vaccenoyl-[acp] + NADPH <=> a (R)-3-hydroxy-cis-vaccenoyl-[acp] + NADP(+)  (intracellular)
   Genes: MetaCyc_GIX1_731_MONOMER

246. MNXR23893_i, EC 4.2.1.59
   a (R)-3-hydroxy-cis-vaccenoyl-[acp] <=> a cis-vaccen-2-enoyl-[acp] + H2O  (intracellular)

247. MNXR20965_i, EC 1.1.1.100
   H(+) + a 3-oxo-cis-Δ7-tetradecenoyl-[acp] + NADPH <=> a 3R-hydroxy cis Δ7-tetradecenoyl-[acp] + NADP(+)  (intracellular)
   Genes: MetaCyc_GIX1_731_MONOMER

248. MNXR20966_i, EC 4.2.1.59
   a 3R-hydroxy cis Δ7-tetradecenoyl-[acp] <=> a trans-Δ3-cis-Δ7-tetradecenoyl-[acp] + H2O  (intracellular)

249. MNXR64085_i, EC 1.1.1.100
   H(+) + a cis,cis-delta11,29-3-oxo-C48:2-[acp] + NADPH <=> a cis,cis-delta11,29-3-hydroxy C48:2-[acp] + NADP(+)  (intracellular)
   Genes: MetaCyc_GIX1_731_MONOMER

250. MNXR64074_i, EC 1.1.1.100
   H(+) + a cis,cis-delta21,39-3-oxo-C58:2-[acp] + NADPH <=> a cis,cis-delta21,39-3-hydroxyC58:2-[acp] + NADP(+)  (intracellular)
   Genes: MetaCyc_GIX1_731_MONOMER

251. MNXR64040_i, EC 1.1.1.100
   H(+) + a cis,cis-delta7,19-3-oxo-C38:2-[acp] + NADPH <=> a cis,cis-delta7,19-3-hydroxyC38:2-[acp] + NADP(+)  (intracellular)
   Genes: MetaCyc_GIX1_731_MONOMER

252. MNXR21510_i, EC 1.1.1.100
   H(+) + a 3-oxo-pimelyl-[acp] methyl ester + NADPH <=> a 3R-hydroxypimelyl-[acp] methyl ester + NADP(+)  (intracellular)
   Genes: MetaCyc_GIX1_731_MONOMER

253. MNXR64091_i, EC 1.1.1.100
   H(+) + a cis,cis-delta19,31-3-oxo-C50:2-[acp] + NADPH <=> a cis,cis-delta19,31-3-hydroxyC50:2-[acp] + NADP(+)  (intracellular)
   Genes: MetaCyc_GIX1_731_MONOMER

254. MNXR24442_i, EC 1.1.1.100
   NADPH + a 3-oxo-behenoyl-[acp] <=> NADP(+) + a (R)-3-hydroxybehenoyl-[acp]  (intracellular)
   Genes: MetaCyc_GIX1_731_MONOMER

255. MNXR64024_i, EC 1.1.1.100
   H(+) + a cis,cis-delta5,23-3-oxo-C42:2-[acp] + NADPH <=> a cis,cis-delta5,23-3-hydroxyC42:2-[acp] + NADP(+)  (intracellular)
   Genes: MetaCyc_GIX1_731_MONOMER

256. MNXR64017_i, EC 1.1.1.100
   H(+) + a cis,cis-delta15,33-3-oxo-C52:2-[acp] + NADPH <=> a cis,cis-delta15,33-3-hydroxy C52:2-[acp] + NADP(+)  (intracellular)
   Genes: MetaCyc_GIX1_731_MONOMER

257. MNXR23932_i, EC 1.1.1.100
   H(+) + a 3-oxo-stearoyl-[acp] + NADPH <=> a (R)-3-hydroxystearoyl-[acp] + NADP(+)  (intracellular)
   Genes: MetaCyc_GIX1_731_MONOMER

258. MNXR64080_i, EC 1.1.1.100
   H(+) + a cis-delta5-3-oxo-C24:1-[acp] + NADPH <=> a cis-delta5-3-hydroxyC24:1-[acp] + NADP(+)  (intracellular)
   Genes: MetaCyc_GIX1_731_MONOMER

259. MNXR64056_i, EC 1.1.1.100
   H(+) + a cis,cis-delta7,25-3-oxo-C44:2-[acp] + NADPH <=> a cis,cis-delta7,25-3-hydroxyC44:2-[acp] + NADP(+)  (intracellular)
   Genes: MetaCyc_GIX1_731_MONOMER

260. MNXR62742_i, EC 1.1.1.100
   H(+) + NADPH + a 3-oxo-docosapentaenoyl [acp] <=> NADP(+) + 3R-hydroxy-docosapentaenoyl [acp]  (intracellular)
   Genes: MetaCyc_GIX1_731_MONOMER

261. MNXR20969_i, EC 1.1.1.100
   H(+) + a 3-oxo-cis-Δ9-hexadecenoyl-[acp] + NADPH <=> a 3R-hydroxy cis Δ9-hexadecenoyl-[acp] + NADP(+)  (intracellular)
   Genes: MetaCyc_GIX1_731_MONOMER

262. MNXR20970_i, EC 4.2.1.59
   a 3R-hydroxy cis Δ9-hexadecenoyl-[acp] <=> a trans-Δ3-cis-Δ9-hexadecenoyl-[acp] + H2O  (intracellular)

263. MNXR23864_i, EC 1.1.1.100
   H(+) + NADPH + a 3-oxo-hexanoyl-[acp] <=> an (R)-3-hydroxyhexanoyl-[acp] + NADP(+)  (intracellular)
   Genes: MetaCyc_GIX1_731_MONOMER

264. MNXR23865_i, EC 4.2.1.59
   H2O + a trans hex-2-enoyl-[acp] <=> an (R)-3-hydroxyhexanoyl-[acp]  (intracellular)

265. MNXR64086_i, EC 1.1.1.100
   H(+) + a cis-delta17-3-oxo-C36:1-[acp] + NADPH <=> a cis-delta17-3-hydroxyC36:1-[acp] + NADP(+)  (intracellular)
   Genes: MetaCyc_GIX1_731_MONOMER

266. MNXR62733_i, EC 1.1.1.100
   H(+) + NADPH + 3-oxo-eicosatrienoyl-CoA <=> NADP(+) + 3-hydroxy-eicosatrienoyl-CoA  (intracellular)
   Genes: MetaCyc_GIX1_731_MONOMER

267. MNXR23861_i, EC 1.1.1.100
   H(+) + NADPH + an acetoacetyl-[acp] <=> NADP(+) + a (R)-3-hydroxybutanoyl-[acp]  (intracellular)
   Genes: MetaCyc_GIX1_731_MONOMER

268. MNXR20006_i, EC 4.2.1.59
   H2O + a crotonyl-[acp] <=> a (R)-3-hydroxybutanoyl-[acp]  (intracellular)

269. RXN-14014
   (S)-2,3,4,5-tetrahydrodipicolinate(2-) + NADP(+) + H2O <=> (4S)-4-hydroxy-2,3,4,5-tetrahydro-(2S)-dipicolinate + NADPH + H(+)  (intracellular)
   Genes: MetaCyc_GIX1_941_MONOMER

270. MNXR64075_i, EC 1.1.1.100
   H(+) + a cis,cis-delta11,23-3-oxo-C42:2-[acp] + NADPH <=> a cis,cis-delta11,23-3-hydroxyC42:2-[acp] + NADP(+)  (intracellular)
   Genes: MetaCyc_GIX1_731_MONOMER

271. MNXR23874_i, EC 1.1.1.100
   H(+) + NADPH + a 3-oxo-dodecanoyl-[acp] <=> a (R)-3-hydroxydodecanoyl-[acp] + NADP(+)  (intracellular)
   Genes: MetaCyc_GIX1_731_MONOMER

272. MNXR23875_i, EC 4.2.1.59
   H2O + a trans dodec-2-enoyl-[acp] <=> a (R)-3-hydroxydodecanoyl-[acp]  (intracellular)

273. MNXR62516_i, EC 1.2.1.-
   H(+) + H(+) + apo-4'-lycopenoate + NADPH <=> apo-4'-lycopenal + H2O + NADP(+)  (intracellular)
   Genes: MetaCyc_GIX1_1733_MONOMER

274. MNXR64058_i, EC 1.1.1.100
   H(+) + a cis,cis-delta5,17-3-oxo-C36:2-[acp] + NADPH <=> a cis,cis-delta5,17-3-hydroxyC36:2[acp] + NADP(+)  (intracellular)
   Genes: MetaCyc_GIX1_731_MONOMER

275. MNXR64025_i, EC 1.1.1.100
   H(+) + a cis,cis-delta17,35-3-oxo-C54:2-[acp] + NADPH <=> a cis,cis-delta17,35-3-hydroxyC54:2-[acp] + NADP(+)  (intracellular)
   Genes: MetaCyc_GIX1_731_MONOMER

276. MNXR23871_i, EC 1.1.1.100
   H(+) + NADPH + a 3-oxo-decanoyl-[acp] <=> NADP(+) + an (R)-3-hydroxydecanoyl-[acp]  (intracellular)
   Genes: MetaCyc_GIX1_731_MONOMER

277. MNXR20342_i, EC 4.2.1.59
   H2O + a trans-Δ2-decenoyl-[acp] <=> an (R)-3-hydroxydecanoyl-[acp]  (intracellular)

278. MNXR64037_i, EC 1.1.1.100
   H(+) + a cis,cis-delta9,21-3-oxo-C40:2-[acp] + NADPH <=> a cis,cis-delta9,21-3-hydroxyC40:2-[acp] + NADP(+)  (intracellular)
   Genes: MetaCyc_GIX1_731_MONOMER

279. MNXR23868_i, EC 1.1.1.100
   H(+) + NADPH + a 3-oxo-octanoyl-[acp] <=> a (R)-3-hydroxyoctanoyl-[acp] + NADP(+)  (intracellular)
   Genes: MetaCyc_GIX1_731_MONOMER

280. MNXR20007_i, EC 4.2.1.59
   H2O + a trans oct-2-enoyl-[acp] <=> a (R)-3-hydroxyoctanoyl-[acp]  (intracellular)

281. MNXR64011_i, EC 1.1.1.100
   H(+) + a cis,cis-delta13,31-3-oxo-C50:2-[acp] + NADPH <=> a cis,cis-delta13,31-3-hydroxy C50:2-[acp] + NADP(+)  (intracellular)
   Genes: MetaCyc_GIX1_731_MONOMER

282. MNXR23878_i, EC 1.1.1.100
   H(+) + NADPH + a 3-oxo-myristoyl-[acp] <=> NADP(+) + an (3R)-3-hydroxymyristoyl-[acp]  (intracellular)
   Genes: MetaCyc_GIX1_731_MONOMER

283. MNXR23879_i, EC 4.2.1.59
   H2O + a trans tetradec-2-enoyl-[acp] <=> an (3R)-3-hydroxymyristoyl-[acp]  (intracellular)

284. RXN-14023
   glycolaldehyde + H(+) + NADPH <=> ethylene glycol + NADP(+)  (intracellular)
   Genes: MetaCyc_GIX1_1733_MONOMER

285. MNXR64052_i, EC 1.1.1.100
   H(+) + a cis-delta7-3-oxo-C26:1-[acp] + NADPH <=> a cis-delta7-3-hydroxyC26:1-[acp] + NADP(+)  (intracellular)
   Genes: MetaCyc_GIX1_731_MONOMER

286. MNXR63809_i, EC 2.3.1.-
   holo-[acyl-carrier protein] + malonyl-CoA <=> CoA + a malonate decarboxylase (malonyl form)  (intracellular)

287. MNXR37889_i, EC 3.1.2.14
   petroselinate + holo-[acyl-carrier protein] <=> a petroselinoyl-[acp] + H2O  (intracellular)

288. MNXR38007_i, EC 2.3.1.51
   1-palmitoyl-sn-glycerol 3-phosphate + a palmitoyl-[acp] <=> dipalmitoyl phosphatidate + holo-[acyl-carrier protein]  (intracellular)

289. phenyl acetate acetylhydrolase (MNXR35585_i), EC 3.1.1.2
   H2O + phenyl acetate <=> H(+) + acetate + phenol  (intracellular)
   Genes: MetaCyc_GIX1_1770_MONOMER

290. aryl-sulfate sulfohydrolase (MNXR59230_i), EC 3.1.6.1
   H(+) + phenol + sulfate <=> aryl sulfate + H2O  (intracellular)
   Genes: MetaCyc_GIX1_493_MONOMER or MetaCyc_GIX1_814_MONOMER

291. MNXR63856_i
   sn-glycerol 1-phosphate(2-) + a diacylglycerol prolipoprotein <=> a prolipoprotein + sn-glycerol 3-phosphate(2-)  (intracellular)
   Genes: MetaCyc_GIX1_746_MONOMER

292. MNXR62631_i, EC 3.1.1.3
   H2O + a dietary all-trans-retinyl ester <=> oleate + all-trans-retinol  (intracellular)
   Genes: MetaCyc_GIX1_945_MONOMER

293. R09093 (MNXR18591_i)
   (6R)-5,10-methylenetetrahydrofolate + H2O <=> formaldehyde + (6S)-5,6,7,8-tetrahydrofolate  (intracellular)

294. MNXR62026_i, EC 2.1.2.9
   (6S)-5,6,7,8-tetrahydrofolate + N-formylmethionyl-tRNA(fMet) <=> 10-formyltetrahydrofolate(2-) + L-methionyl-tRNA(fMet)  (intracellular)
   Genes: MetaCyc_GIX1_1395_MONOMER

295. MNXR37249_i, EC 3.5.4.8
   H2O + 4-aminoimidazole <=> 2 H(+) + NH4(+) + 4-imidazolone  (intracellular)

296. MNXR37275_i, EC 3.5.2.-
   H(+) + H2O + 4-imidazolone <=> N-formimidoylglycine zwitterion  (intracellular)

297. MNXR21402_i
   N-acetylmuramoyl-L-alanyl-D-isoglutaminyl-N-(β-D-asparatyl)-L-lysyl-D-alanine-diphosphoundecaprenyl-N-acetylglucosamine + NH4(+) <=> N-acetylmuramoyl-L-alanyl-D-isoglutaminyl-N-(β-D-asparaginyl)-L-lysyl-D-alanine-diphosphoundecaprenyl-N-acetylglucosamine + H2O  (intracellular)

298. MNXR62355_i, EC 2.4.1.129
   H(+) + a peptidoglycan dimer (tetrapeptide) + Undecaprenyl diphosphate <=> 2 N-acetylmuramoyl-L-alanyl-D-isoglutaminyl-N-(β-D-asparaginyl)-L-lysyl-D-alanine-diphosphoundecaprenyl-N-acetylglucosamine  (intracellular)

299. MNXR61525_i, EC 2.4.1.129
   undecaprenyldiphosphonato-N-acetyl-(N-acetylglucosaminyl)muramoyl-L-alanyl-gamma-D-glutamyl-L-lysyl-D-alanyl-D-alanine + peptidoglycan <=> peptidoglycan + Undecaprenyl diphosphate  (intracellular)
   Genes: MetaCyc_GIX1_1230_MONOMER

300. MNXR64195_i, EC 2.7.8.-
   a prenyl-P-P-GlcNAc-ManNAc-P-Gro-(P-Gro)m-(Glc)n + peptidoglycan <=> a peptidoglycan-P-GlcNAc-ManNAc-P-Gro-(P-Gro)m(Glc)n + ditrans,octacis-undecaprenyl phosphate  (intracellular)

301. UDP-N-acetyl-D-glucosamine:undecaprenyl-phosphate N-acetyl-D-glucosamine phosphotransferase (MNXR39721_i), EC 2.7.8.33
   UDP-N-acetyl-alpha-D-glucosamine(2-) + ditrans,octacis-undecaprenyl phosphate <=> N-acetyl-D-glucosaminyldiphospho-ditrans,octacis-undecaprenol + UMP(2-)  (intracellular)
   Genes: MetaCyc_GIX1_737_MONOMER

302. MNXR37391_i, EC 2.7.8.13
   ditrans,octacis-undecaprenyl phosphate + UDP-N-acetylmuramoyl-L-alanyl-γ-D-glutamyl-L-lysyl-D-alanine <=> N-acetylmuramoyl-L-alanyl-γ-D-glutamyl-L-lysyl- D-alanyl-diphosphoundecaprenol + UMP(2-)  (intracellular)
   Genes: MetaCyc_GIX1_888_MONOMER

303. MNXR62354_i, EC 2.4.1.227
   H(+) + N-acetylmuramoyl-L-alanyl-D-glutamyl-L-lysyl-D-alanine-diphosphoundecaprenyl-N-acetylglucosamine + UDP <=> N-acetylmuramoyl-L-alanyl-γ-D-glutamyl-L-lysyl- D-alanyl-diphosphoundecaprenol + UDP-N-acetyl-alpha-D-glucosamine(2-)  (intracellular)

304. MNXR62270_i, EC 2.4.1.227
   H(+) + N-acetylglucosamine--N-acetylmuramyl-(pentapeptide) pyrophosphoryl-decaprenol + UDP <=> N-acetylmuramoyl-pentapeptide-diphospho-decaprenol + UDP-N-acetyl-alpha-D-glucosamine(2-)  (intracellular)
   Genes: MetaCyc_GIX1_890_MONOMER